Biosynthesis of type II polyketide products in Rubrobacter xylanophilus (strain DSM 9941 / NBRC 16129)
Subsystem of Path2Models BMID000000141687, a genome-scale metabolic model of Rubrobacter xylanophilus (strain DSM 9941 / NBRC 16129). It holds 4 reactions and 2 genes.
The model assigns no subsystems; reactions are grouped by the KEGG pathway of their KEGG reaction, so a group may be only a fragment of its pathway. Arrows are two-way because the pipeline did not curate directions.

1. FMNH2:NAD+ oxidoreductase, EC 1.5.1.-, 1.5.1.29, 1.5.1.39, 1.5.1.41, 1.5.1.42
   2 H(+) + NADH(2-) + flavin mononucleotide ⇌ FMNH2 + NAD(+)  (intracellular)
   Genes: Rxyl_1783 or MetaCyc_GH8O_2300_MONOMER

2. R06696
   H2O + Dihydrokalafungin ⇌ dioxygen + 5-Deoxodihydrokalafungin  (intracellular)

3. R09308, EC 4.2.1.-
   H2O + (S)-DNPA ⇌ 2-((1R,3S),-1',9'-dihydroxy-1'-methyl-10'-oxo-3',4',5',10'-tetrahydro-1H-benzo[g]isochromen-3'-yl)acetate  (intracellular)

4. R09307
   (S)-4-(3'-acetyl-5'-hydroxy-4'-oxo-1',4'-dihydronapthalen-2'-yl)-3-hydroxybutanoate ⇌ 2-((1R,3S),-1',9'-dihydroxy-1'-methyl-10'-oxo-3',4',5',10'-tetrahydro-1H-benzo[g]isochromen-3'-yl)acetate  (intracellular)

Genes: Rxyl_1783, MetaCyc_GH8O_2300_MONOMER